One subsystem of iYL1228 strain model KP12778, a genome-scale metabolic model of Klebsiella pneumoniae strain KP12778: 8 reactions and 13 genes.

1. Benzoate 1,2-dioxygenase, EC 1.14.12.10
   Benzoate + H+ + NADH + O2 -> Cis-1,2-Dihydroxycyclohexa-3,5-diene-1-carboxylate + NAD+  (cytosol)
   Genes: KPN_01870 and KPN_01872 and KPN_01871

2. 1,2-dihydrodihydroxybenzoate dehydrogenase, EC 1.3.1.25
   Cis-1,2-Dihydroxycyclohexa-3,5-diene-1-carboxylate + NAD+ -> Catechol + CO2 + NADH  (cytosol)
   Genes: KPN_01869

3. Catechol 1,2-dioxygenase;, EC 1.13.11.1
   Catechol + O2 -> Cis,cis-Muconate + 2 H+  (cytosol)
   Genes: KPN_01873

4. Muconate cycloisomerase, EC 5.5.1.1
   Cis,cis-Muconate + H+ <-> Mucolactone  (cytosol)
   Genes: KPN_01875

5. Mucolactone isomerase, EC 5.3.3.4
   Mucolactone <-> 5-Oxo-4,5-dihydrofuran-2-acetate  (cytosol)
   Genes: KPN_01874

6. 3-oxoadipate enol-lactone hydrolase, EC 3.1.1.24
   5-Oxo-4,5-dihydrofuran-2-acetate + H2O -> 3-Oxoadipate + H+  (cytosol)
   Genes: KPN_01542

7. 3-oxoadipate CoA-transferase, EC 2.8.3.6
   3-Oxoadipate + Succinyl-CoA -> 3-Oxoadipyl-CoA + Succinate  (cytosol)
   Genes: KPN_01538 and KPN_01539

8. 3-oxoadipyl-CoA thiolase, EC 2.3.1.16, 2.3.1.174
   CoA + 3-Oxoadipyl-CoA -> Acetyl-CoA + Succinyl-CoA  (cytosol)
   Genes: yqeF [KPN_03268] or KPN_01540 or KPN_02055

Subsystem: Benzoate degradation